Tyrosine metabolism in Homo sapiens
Subsystem of Generic genome-scale metabolic model of Homo sapiens (QuantitativeBiology/ai-hackathon-humangem), a genome-scale metabolic model of Homo sapiens. It holds 77 reactions and 50 genes.

reaction | equation | compartment | EC | gene rule | PMID
Tyrosinase | 5,6-dihydroxyindole-2-carboxylate → Melanin | cytosol | 1.14.18.- | TYRP1 | 9434945
Steryl-Sulfatase | 3,3-diiodo-L-thyronine-4-O-sulfate + H2O ⇌ 3,3-diiodo-L-thyronine + H+ + sulfate | Golgi apparatus | 3.1.6.2 | STS | 11861502, 2765556, 3988241, 7263841, 8767510
Steryl-Sulfatase | 3,5-diiodo-L-thyronine-4-O-sulfate + H2O ⇌ 3,5-diiodo-L-thyronine + H+ + sulfate | Golgi apparatus | 3.1.6.2 | STS | 11861502, 2765556, 3988241, 7263841, 8767510
Steryl-Sulfatase | 3-monoiodo-L-thyronine-4-O-sulfate + H2O ⇌ 3-monoiodo-L-thyronine + H+ + sulfate | Golgi apparatus | 3.1.6.2 | STS | 11861502, 2765556, 3988241, 7263841, 8767510
Steryl-Sulfatase | 3,3-diiodo-L-thyronine-4-O-sulfate + H2O ⇌ 3,3-diiodo-L-thyronine + H+ + sulfate | endoplasmic reticulum | 3.1.6.2 | STS | 11861502, 2765556, 3988241, 7263841, 8767510
Steryl-Sulfatase | 3,5-diiodo-L-thyronine-4-O-sulfate + H2O ⇌ 3,5-diiodo-L-thyronine + H+ + sulfate | endoplasmic reticulum | 3.1.6.2 | STS | 11861502, 2765556, 3988241, 7263841, 8767510
Steryl-Sulfatase | 3-monoiodo-L-thyronine-4-O-sulfate + H2O ⇌ 3-monoiodo-L-thyronine + H+ + sulfate | endoplasmic reticulum | 3.1.6.2 | STS | 11861502, 2765556, 3988241, 7263841, 8767510
Glucuronosyltransferase | UDP-glucuronate + 3,5,3,5-Tetraiodothyroacetate → H+ + UDP + 3,5,3,5-Tetraiodothyroacetate-Beta-D-Glucuronoside | cytosol | 2.4.1.17 | UGT1A1 | 3090812, 7364927, 8070342, 9633995
Glucuronosyltransferase | UDP-glucuronate + 3,5,3,5-Tetraiodothyroacetate → H+ + UDP + 3,5,3,5-Tetraiodothyroacetate-Beta-D-Glucuronoside | endoplasmic reticulum | 2.4.1.17 | UGT2B10 or UGT2B28 or UGT2B4 or UGT1A6 or UGT2B7 or UGT2B15 or UGT2B17 or UGT2B11 or UGT1A5 or UGT1A9 or UGT1A1 or UGT1A10 or UGT1A3 or UGT1A7 or UGT1A4 | 3090812, 7364927, 8070342, 9633995
Glucuronosyltransferase | UDP-glucuronate + 3,3,5-Triiodothyroacetate → H+ + UDP + 3,3,5-Triiodothyroacetate-Beta-D-Glucuronoside | cytosol | 2.4.1.17 | UGT1A1 | 2229315, 8070342, 9633995
Glucuronosyltransferase | UDP-glucuronate + 3,3,5-Triiodothyroacetate → H+ + UDP + 3,3,5-Triiodothyroacetate-Beta-D-Glucuronoside | endoplasmic reticulum | 2.4.1.17 | UGT2B10 or UGT2B28 or UGT2B4 or UGT1A6 or UGT2B7 or UGT2B15 or UGT2B17 or UGT2B11 or UGT1A5 or UGT1A9 or UGT1A1 or UGT1A10 or UGT1A3 or UGT1A7 or UGT1A4 | 2229315, 8070342, 9633995
Glucuronosyltransferase | UDP-glucuronate + 3,5,3-Triiodothyroacetate → H+ + UDP + 3,5,3-Triiodothyroacetate-Beta-D-Glucuronoside | cytosol | 2.4.1.17 | UGT1A1 | 2229315, 8070342, 9633995
Glucuronosyltransferase | UDP-glucuronate + 3,5,3-Triiodothyroacetate → H+ + UDP + 3,5,3-Triiodothyroacetate-Beta-D-Glucuronoside | endoplasmic reticulum | 2.4.1.17 | UGT2B10 or UGT2B28 or UGT2B4 or UGT1A6 or UGT2B7 or UGT2B15 or UGT2B17 or UGT2B11 or UGT1A5 or UGT1A9 or UGT1A1 or UGT1A10 or UGT1A3 or UGT1A7 or UGT1A4 | 2229315, 8070342, 9633995
Glucuronosyltransferase | UDP-glucuronate + 3,5-Diiodothyroacetate → H+ + UDP + 3,5-Diiodothyroacetate-Beta-D-Glucuronoside | cytosol | 2.4.1.17 | UGT1A1 | 2627761, 7410532, 8070342, 9633995
Glucuronosyltransferase | UDP-glucuronate + 3,5-Diiodothyroacetate → H+ + UDP + 3,5-Diiodothyroacetate-Beta-D-Glucuronoside | endoplasmic reticulum | 2.4.1.17 | UGT2B10 or UGT2B28 or UGT2B4 or UGT1A6 or UGT2B7 or UGT2B15 or UGT2B17 or UGT2B11 or UGT1A5 or UGT1A9 or UGT1A1 or UGT1A10 or UGT1A3 or UGT1A7 or UGT1A4 | 2627761, 7410532, 8070342, 9633995
Glutathione Transferase | GSH + L-dopaquinone ⇌ 5-S-glutathionyl-L-dopa | peroxisome | 2.5.1.18 | GSTK1 | 10903891
Glutathione Transferase | adrenochrome + GSH ⇌ 5-S-glutathionyl-adrenochrome hydroquinone | peroxisome | 2.5.1.18 | GSTK1 | 9038184, 9164836
Glutathione Transferase | GSH + noradrenochrome ⇌ 5-S-glutathionyl-noradrenochrome hydroquinone | peroxisome | 2.5.1.18 | GSTK1 | 9038184, 9164836
Glutathione Transferase | GSH + L-dopachrome ⇌ 5-S-glutathionyl-dopachrome hydroquinone | peroxisome | 2.5.1.18 | GSTK1 | 10903891
Peroxidase | dopamine + H2O2 → dopamine-O-quinone + 2 H2O | lysosome | 1.11.1.7 | MPO | 9164836
Peroxidase | dopamine + H2O2 → dopamine-O-quinone + 2 H2O | peroxisome | 1.11.1.7 | - | 9164836
Glutathione Transferase | dopamine-O-quinone + GSH ⇌ 5-S-glutathionyl-dopamine | peroxisome | 2.5.1.18 | GSTK1 | 10903891, 9164836
Tyrosinase | hordenine + O2 → H2O + N,N-dimethyldopaminequinone | Golgi apparatus | 1.14.18.1 | TYR | 10620346
Tyrosinase | hordenine + O2 → H2O + N,N-dimethyldopaminequinone | lysosome | 1.14.18.1 | TYR | 10620346
Methionine Synthase | noradrenaline → 5 H+ + noradrenochrome | endoplasmic reticulum | 2.1.1.13 | - | -
L-phenylalanine carboxy-lyase (phenylethylamine-forming) | H+ + phenylalanine → CO2 + phenethylamine | cytosol | 4.1.1.28 | DDC | -
Phenethylamine:oxygen oxidoreductase (deaminating) | H2O + O2 + phenethylamine → H+ + H2O2 + NH3 + phenylacetaldehyde | cytosol | 1.4.3.4, 1.4.3.21 | AOC1 or MAOB or AOC3 or AOC2 or MAOA | -
Phenylacetaldehyde:NAD+ oxidoreductase | H2O + NAD+ + phenylacetaldehyde → 2 H+ + NADH + phenylacetate | cytosol | 1.2.1.5, 1.2.1.39 | ALDH3B1 or ALDH3A1 or ALDH3B2 | 15230339
Aldehyde:NADP+ oxidoreductase | 2 H+ + NADPH + phenylacetate ⇌ H2O + NADP+ + phenylacetaldehyde | cytosol | 1.2.1.5 | ALDH3B1 or ALDH3A1 or ALDH3B2 | 17379813, 18621017
Formation of Tyraminium | H+ + NADPH + O2 + phenethylamine → H2O + NADP+ + tyramine | cytosol | - | - | 23683503
aryl sulfotransferase (PAPS) | PAPS + tyramine → H+ + PAP + tyramine-O-sulfate | cytosol | 2.8.2.1 | SULT1A1 or SULT1A2 or SULT1A4 or SULT1A3 | -
Formation of Dopamine | H+ + NADPH + O2 + tyramine → dopamine + H2O + NADP+ | cytosol | - | - | 23683503
aryl sulfotransferase (dopamine) | dopamine + PAPS → dopamine-3-O-sulfate + H+ + PAP | cytosol | 2.8.2.1 | SULT1A1 or SULT1A2 or SULT1A4 or SULT1A3 | -
Dopamine 4-O-Sulfotransferase | dopamine + PAPS → H+ + PAP + Dopamine 4-O-Sulphate | cytosol | 2.8.2.1 | SULT1A1 or SULT1A3 | 23683503
Dopamine 4-O-Glucuronidation | dopamine + UDP-glucuronate → H+ + UDP + Dopamine-4-O-Glucuronide | cytosol | 2.4.1.17 | - | 19116261
Dopamine 3-O-Glucuronidation | dopamine + UDP-glucuronate → H+ + UDP + Dopamine-3-O-Glucuronide | cytosol | 2.4.1.17 | - | 23683503
Tyrosinase: Dopamine Oxidation | 2 dopamine + O2 → 2 dopamine-O-quinone + 2 H2O | cytosol | 1.14.18.1 | TYR | 10563835
Dopamine-O-Quinone Oxidase | dopamine-O-quinone + H2O2 → H2O + 6-Hydroxydopamine-Quinone | cytosol | - | - | 10563835
Dopamine-O-Quinone Cysteine Addition | cysteine + dopamine-O-quinone → 5-S-Cysteinyldopamine | cytosol | - | - | 14985818, 9952424
homogentisate hydroxylation | homogentisate + NADPH + O2 → CO2 + gentisate aldehyde + H2O + NADP+ | cytosol | 4.1.1.- | - | -
Gentisate aldehyde:NAD+ oxidoreductase | gentisate aldehyde + H2O + NAD+ → 2,5-dihydroxybenzoate + 2 H+ + NADH | cytosol | 1.2.1.29 | AOX1 | 11569919, 16143537
aldehyde oxidase (gentisate aldehyde) | gentisate aldehyde + H2O + O2 → 2,5-dihydroxybenzoate + H+ + H2O2 | cytosol | 1.2.3.1 | AOX1 | 11569919, 16143537
NADPH:oxygen oxidoreductase | H+ + NADPH + O2 → H2O2 + NADP+ | cytosol | 1.11.1.-, 1.6.3.1 | DUOX1 or DUOX2 | -
sulfotransferase (noradrenaline) | noradrenaline + PAPS → H+ + norepinephrine sulfate + PAP | cytosol | 2.8.2.1 | SULT1A3 | -
methylamine:oxygen oxidoreductase (deaminating) (copper-containing) | H2O + methylamine + O2 → formaldehyde + H+ + H2O2 + NH3 | cytosol | 1.4.3.21, 1.4.3.22 | AOC1 or AOC3 or AOC2 | 11136547, 14715500, 9131641
S-(hydroxymethyl)glutathione formaldehyde-lyase (glutathione-forming) | formaldehyde + GSH ⇌ hydroxymethylglutathione | cytosol | 4.4.1.22 | - | -
alcohol dehydrogenase (formaldehyde) | formaldehyde + GSH + NAD+ ⇌ formylglutathione + H+ + NADH | cytosol | 1.1.1.1 | ADHFE1 or ADH6 or ADH1A or ADH7 or ADH5 or ADH1C | -
aryl sulfotransferase (PAPS) | PAPS + triiodothyronine → 3,5,3-triiodothyronine-4-sulfate + H+ + PAP | cytosol | 2.8.2.1 | SULT1A1 or SULT1A2 or SULT1A4 or SULT1A3 | -
L-tyrosine,tetrahydrobiopterin:oxygen oxidoreductase(3-hydroxylating) | O2 + tetrahydrobiopterin + tyrosine → 4alpha-hydroxytetrahydrobiopterin + L-dopa | cytosol | 1.14.16.2 | TH | -
3,4-dihydroxy-L-phenylalanine:oxygen oxidoreductase | 2 L-dopa + O2 → 2 H2O + 2 L-dopaquinone | cytosol | 1.14.18.1 | TYR | -
1,2-benzenediol:oxygen oxidoreductase | O2 + 2 tyrosine → 2 L-dopa | cytosol | 1.14.18.1 | TYR | -
tyrosinase (4-coumarate) | 2 4-coumarate + O2 → 2 caffeate | cytosol | 1.14.18.1 | - | -
Acetylation of Tyrosine | acetyl-CoA + tyrosine → CoA + H+ + N-Acetyl-Tyrosine | mitochondria | 2.3.1.1 | - | 7705801, 2507878, 11005799
Alternative Route for Formation of Succinylacetone, from Fumarylacetoacetate | fumarylacetoacetate + H+ + NADH → NAD+ + Succinyl-Acetoacetate | cytosol | - | - | 270706, 8790725, 12052898, 16448836, 7246125, 8776026
Alternative Route for Formation of Succinylacetone, from Succinyl-Acetoacetate | H+ + Succinyl-Acetoacetate → CO2 + Succinylacetone | cytosol | - | - | 270706, 8790725, 12052898, 16448836, 7246125, 8776026
Alternative Route for Formation of Succinylacetone, from Maleylacetoacetate | 4-maleylacetoacetate + H+ + NADH → NAD+ + Succinyl-Acetoacetate | cytosol | - | - | 270706, 8790725, 12052898, 16448836, 7246125, 8776026
Formation of vanilpyruvic acid from Vanilalanine | 3-O-methyldopa + AKG ⇌ glutamate + vanilpyruvic acid | cytosol | 2.6.1.2 | GPT2 or GPT | -
Formation of Vanil-Lactate | H+ + NADH + vanilpyruvic acid ⇌ NAD+ + Vanil-Lactate | cytosol | - | - | -
Acetylation of 3-Methoxy-Tyrosine | 3-O-methyldopa + acetyl-CoA → CoA + H+ + N-Acetylvanilalanine | mitochondria | - | - | -
3, 4-Dihydroxyphenylethanol:NADP+ Reductase | 3,4-dihydroxyphenylacetaldehyde + H+ + NADPH → NADP+ + 3,4-Dihydroxyphenylethanol | cytosol | 1.1.1.2 | AKR1A1 | 10797558
Gamma-Glutamyltransferase | 5-S-glutathionyl-L-dopa + H2O ⇌ glutamate + 5-S-Cysteinylglycine Dopa | extracellular | 2.3.2.2 | GGT5 | 9195564
Cysteinylglycine Dipeptidase | H2O + 5-S-Cysteinylglycine Dopa → 5-S-cysteinyldopa + glycine | extracellular | - | - | 9195564
L-dopachrome reduction | H+ + L-dopachrome + NADH ⇌ 2-carboxy-2,3-dihydro-5,6-dihydroxyindole + NAD+ | cytosol | - | - | 11744399
tyrosinase (2-carboxy-2,3-dihydro-5,6-dihydroxyindole) | 2 2-carboxy-2,3-dihydro-5,6-dihydroxyindole + O2 → 2 H2O + 2 L-dopachrome | cytosol | 1.14.18.1 | TYR | -
L-Dopachrome Decarboxylation | H+ + L-dopachrome → CO2 + 5,6-dihydroxyindole | cytosol | - | - | 23683503
Tyrosinase: 5, 6-Dihydroxyindole Oxygen Oxidoreductase | 2 5,6-dihydroxyindole + O2 → 2 H2O + 2 indole-5,6-quinone | cytosol | 1.14.18.1 | TYR | 24548101
5,6-dihydroxyindole-2-carboxylate to eumelanin conversion | 5,6-dihydroxyindole-2-carboxylate + O2 + indole-5,6-quinone → H2O + eumelanin | cytosol | - | - | -
Phenylacetaldehyde:NAD+ oxidoreductase | H2O + NAD+ + phenylacetaldehyde → 2 H+ + NADH + phenylacetate | mitochondria | 1.2.1.5, 1.2.1.39 | ALDH3B1 or ALDH3A1 or ALDH3B2 | 15230339
Aldehyde:NADP+ oxidoreductase | 2 H+ + NADPH + phenylacetate ⇌ H2O + NADP+ + phenylacetaldehyde | mitochondria | 1.2.1.5 | ALDH3B1 or ALDH3A1 or ALDH3B2 | 17379813, 18621017
thyroid peroxidase (iodine) | iodine + tyrosine → 3-iodo-L-tyrosine + H+ + iodide | cytosol | 1.11.1.8 | TPO | -
thyroid peroxidase (3-iodo-L-tyrosine) | 3-iodo-L-tyrosine + iodine → 3,5-diiodo-L-tyrosine + H+ + iodide | cytosol | 1.11.1.8 | TPO | -
iodide:hydrogen-peroxide oxidoreductase | 2 H+ + H2O2 + 2 iodide → 2 H2O + iodine | cytosol | 1.11.1.8 | TPO | -
Leukoaminochrome Autoxidation | leukoaminochrome + O2 → H2O2 + 2,3-Dihydro-1H-Indole-5,6-Dione | cytosol | - | - | 22966478
Dt-Diaphorase: NADP Quinone Oxireductase | H+ + 2,3-Dihydro-1H-Indole-5,6-Dione + NADPH → leukoaminochrome + NADP+ | cytosol | 1.6.5.2 | NQO1 | 22966478
Dt-Diaphorase: NAD Quinone Oxireductase | H+ + 2,3-Dihydro-1H-Indole-5,6-Dione + NADH → leukoaminochrome + NAD+ | cytosol | 1.6.5.2 | NQO1 | 22966478
aminochrome tautomerisation to 5,6-dihydroxyindole | 2,3-Dihydro-1H-Indole-5,6-Dione → 5,6-dihydroxyindole | cytosol | - | - | 17395592
2, 3-Dihydro-1H-Indole-5, 6-Dione Glutathione Conjugation | GSH + 2,3-Dihydro-1H-Indole-5,6-Dione ⇌ 5-S-glutathionyl-aminochrome reduced | cytosol | 2.5.1.18 | GSTM2 | 24548101